One subsystem of 1352.8996 (emmamglass/PATHGENN), a genome-scale metabolic model of Enterococcus faecium: 14 reactions and 22 genes.
The model file names no subsystems; reactions are grouped by the subsystem or pathway that their identifiers have in BiGG, VMH, KEGG or MetaCyc, so a group may be only a fragment of its pathway.
The model names genes by KEGG entries, such as pcat:Pcatena_05720. These are probably homologs, not this organism's own genes.

1. L-O-Phosphoserine phosphohydrolase, EC 3.1.3.3
   phosphoserine + H2O → L-Serine + Phosphate  (cytosol)
   Genes: pcat:Pcatena_05720 or obj:EIO64_02585 or btw:BF38_3256

2. 5,10-Methylenetetrahydrofolate:glycine hydroxymethyltransferase, EC 2.1.2.1
   L-Serine + Tetrahydrofolate ⇌ H2O + Glycine + 5-10-Methylenetetrahydrofolate  (cytosol)
   Genes: aji:C0Z10_10315 or efc:EFAU004_02299

3. Acetyl-Coa:Glycine C-Acetyltransferase, EC 2.3.1.29
   Glycine + Acetyl-CoA ⇌ L-2-Amino-acetoacetate + CoA  (cytosol)
   Genes: efc:EFAU004_00989

4. L-Threonine:NAD+ oxidoreductase, EC 1.1.1.103
   L-Threonine + NAD ⇌ NADH + H+ + L-2-Amino-acetoacetate  (cytosol)
   Genes: fek:C1H87_02770

5. L-Serine Ammonia-Lyase, EC 4.2.1.13, 4.3.1.17, 4.3.1.19
   L-Serine → NH3 + Pyruvate  (cytosol)
   Genes: efc:EFAU004_02453 or efc:EFAU004_02454

6. R09800, EC 3.5.4.44
   Ectoine + H2O ⇌ (2S)-2-acetamido-4-aminobutanoate  (cytosol)
   Genes: lao:AOX59_17770

7. Creatine amidinohydrolase, EC 3.5.3.3
   Creatine + H2O → Urea + Sarcosine  (cytosol)
   Genes: mamo:A6B35_32655 or ppru:FDP22_19585

8. D-Glycerate Dehydrogenase, EC 1.1.1.26, 1.1.1.29, 1.1.1.81
   NAD + Glycerate ⇌ Hydroxypyruvate + NADH + H+  (cytosol)
   Genes: hpel:HZS54_15730 or tex:Teth514_1080

9. dihydrolipoylprotein:NAD+ oxidoreductase, EC 1.8.1.4
   Dihydrolipolprotein + NAD ⇌ Lipoylprotein + NADH + H+  (cytosol)
   Genes: opr:Ocepr_1753 or efc:EFAU004_01091

10. Aspartate Kinase, EC 2.7.2.4
   ATP + L-Aspartate ⇌ ADP + 4-Phospho-L-aspartate  (cytosol)
   Genes: efc:EFAU004_00472

11. Aspartate-Semialdehyde Dehydrogenase, EC 1.2.1.11
   4-Phospho-L-aspartate + NADPH + H+ ⇌ L-Aspartate4-semialdehyde + NADP + Phosphate  (cytosol)
   Genes: efc:EFAU004_00471 or kci:CKCE_0405

12. L-2,4-diaminobutyrate:2-oxoglutarate 4-aminotransferase, EC 2.6.1.-, 2.6.1.76
   L-Glutamate + L-Aspartate4-semialdehyde ⇌ L-2,4-Diaminobutyrate + 2-Oxoglutarate  (cytosol)
   Genes: mmob:F6R98_00885

13. L-2,4-diaminobutyrate acetyltransferase, EC 2.3.1.178
   Acetyl-CoA + L-2,4-Diaminobutyrate → N-gamma-Acetyldiaminobutyrate + CoA + H+  (cytosol)
   Genes: spos:DV702_14970

14. Phosphoglycerate Dehydrogenase, EC 1.1.1.95
   NAD + 3-Phosphoglycerate ⇌ 3-Phosphonooxypyruvate + NADH + H+  (cytosol)
   Genes: efau:EFAU085_02402

Subsystem: Glycine, serine and threonine metabolism